EMBL GEMs Bacillus sinesaloumensis Marseille P3516: Murein Recycling
Organism: Bacillus sinesaloumensis Marseille P3516
18 reactions and 8 genes.
The model file names no subsystems; reactions are grouped by the subsystem or pathway that their identifiers have in BiGG, VMH, KEGG or MetaCyc, so a group may be only a fragment of its pathway.

1. L-alanyl-gamma-L-glutamate peptidase (LALGP), EC 3.4.13.18
   L-alanine-L-glutamate + H2O -> L-Alanine + L-Glutamate  (cytosol)
   Genes: WP_077618715.1

2. Murein D,D-endopeptidase (murein5px4p) (periplasm) (MDDEP3pp)
   H2O + Two disacharide linked murein units, pentapeptide crosslinked tetrapeptide (A2pm->D-ala) (middle of chain) -> Two linked disacharide pentapeptide and tetrapeptide murein units (uncrosslinked, middle of chain)  (periplasm)
   Genes: WP_077618063.1

3. Murein D,D-endopeptidase (murein4px4px4p) (periplasm) (MDDEP4pp)
   H2O + Three disacharide linked murein units (tetrapeptide crosslinked tetrapeptide (A2pm->D-ala) & tetrapeptide corsslinked tetrapeptide (A2pm->D-ala)) (middle of chain) -> Three disacharide linked murein units (tetrapeptide crosslinked tetrapeptide (A2pm->D-ala), one uncrosslinked tetrapaptide) (middle of chain)  (periplasm)
   Genes: WP_077618063.1

4. Murein lytic transglycosylase (murein4px4p4p) (periplasm) (MLTGY4pp)
   Three disacharide linked murein units (tetrapeptide crosslinked tetrapeptide (A2pm->D-ala), one uncrosslinked tetrapaptide) (middle of chain) -> N-Acetyl-D-glucosamine(anhydrous)N-Acetylmuramyl-tetrapeptide + Two disacharide linked murein units, tetrapeptide corsslinked tetrapeptide (A2pm->D-ala) (middle of chain)  (periplasm)
   Genes: WP_077617320.1

5. N-Acetyl-D-glucosamine(anhydrous)N-Acetylmuramyl-tetrapeptide amidase (periplasm) (AGM4PApp)
   N-Acetyl-D-glucosamine(anhydrous)N-Acetylmuramyl-tetrapeptide + H2O -> L-alanine-D-glutamate-meso-2,6-diaminoheptanedioate-D-alanine + N-Acetyl-D-glucosamine(anhydrous)N-Acetylmuramic acid  (periplasm)
   Genes: WP_077618514.1

6. Tetrapeptide L,D-carboxypeptidase (periplasm) (4PCPpp)
   L-alanine-D-glutamate-meso-2,6-diaminoheptanedioate-D-alanine + H2O -> L-alanine-D-glutamate-meso-2,6-diaminoheptanedioate + D-Alanine  (periplasm)

7. GlcNAc-anhMurNAc transport in via proton symport (periplasm) (AGMt2pp)
   N-Acetyl-D-glucosamine(anhydrous)N-Acetylmuramic acid [periplasm] + H+ [periplasm] -> N-Acetyl-D-glucosamine(anhydrous)N-Acetylmuramic acid [cytosol] + H+ [cytosol]

8. N-Acetyl-D-glucosamine(anhydrous)N-Acetylmuramyl beta -1,4-N-acetylglucosaminidase (AGMH)
   N-Acetyl-D-glucosamine(anhydrous)N-Acetylmuramic acid + H2O -> N-Acetyl-D-glucosamine + 1,6-anhydrous-N-Acetylmuramate  (cytosol)

9. N-acetylglucosamine kinase (ACGAMK), EC 2.7.1.59
   N-Acetyl-D-glucosamine + ATP -> N-Acetyl-D-glucosamine 6-phosphate + ADP + H+  (cytosol)

10. 1,6-anhydrous-N-Acetylmuramate kinase (ANHMK)
   1,6-anhydrous-N-Acetylmuramate + ATP + H2O -> N-acetylmuramate 6-phosphate + ADP + H+  (cytosol)

11. N-Acetyl-D-glucosamine(anhydrous)N-Acetylmuramyl-tetrapeptide L,D-carboxypeptidase (periplasmic) (AGM4PCPpp)
   N-Acetyl-D-glucosamine(anhydrous)N-Acetylmuramyl-tetrapeptide + H2O -> D-Alanine + N-Acetyl-D-glucosamine(anhydrous)N-Acetylmuramyl-tripeptide  (periplasm)

12. N-Acetyl-D-glucosamine(anhydrous)N-Acetylmuramyl-tripeptide amidase (periplasm) (AGM3PApp)
   N-Acetyl-D-glucosamine(anhydrous)N-Acetylmuramyl-tripeptide + H2O -> L-alanine-D-glutamate-meso-2,6-diaminoheptanedioate + N-Acetyl-D-glucosamine(anhydrous)N-Acetylmuramic acid  (periplasm)
   Genes: WP_077618514.1

13. Murein D,D-endopeptidase (murein4px4p) (periplasm) (MDDEP1pp)
   H2O + Two disacharide linked murein units, tetrapeptide corsslinked tetrapeptide (A2pm->D-ala) (middle of chain) -> Two linked disacharide tetrapeptide murein units (uncrosslinked, middle of chain)  (periplasm)
   Genes: WP_077618063.1

14. Murein lytic transglycosylase (murein4p4p) (periplasm) (MLTGY1pp)
   Two linked disacharide tetrapeptide murein units (uncrosslinked, middle of chain) -> 2 N-Acetyl-D-glucosamine(anhydrous)N-Acetylmuramyl-tetrapeptide  (periplasm)
   Genes: WP_077617320.1

15. Murein L,D-endopeptidase (murein3px3p) (periplasm) (MLDEP1pp)
   H2O + Two disacharide linked murein units, tripeptide crosslinked tripeptide (A2pm->A2pm) (middle of chain) -> Two linked disacharide tripeptide murein units (uncrosslinked, middle of chain)  (periplasm)
   Genes: WP_077617865.1 or WP_077618640.1 or WP_077619080.1 or WP_077620090.1

16. Murein lytic transglycosylase (murein3p3p) (periplasm) (MLTGY3pp)
   Two linked disacharide tripeptide murein units (uncrosslinked, middle of chain) -> 2 N-Acetyl-D-glucosamine(anhydrous)N-Acetylmuramyl-tripeptide  (periplasm)
   Genes: WP_077617320.1

17. Murein L,D-endopeptidase (murein5px3p) (periplasm) (MLDEP2pp)
   H2O + Two disacharide linked murein units, pentapeptide corsslinked tripeptide (A2pm->A2pm) (middle of chain) -> Two linked disacharide pentapeptide and tripeptide murein units (uncrosslinked, middle of chain)  (periplasm)
   Genes: WP_077617865.1 or WP_077618640.1 or WP_077619080.1 or WP_077620090.1

18. Murein lytic transglycosylase (murein4p3p) (periplasm) (MLTGY2pp)
   Two linked disacharide tetrapeptide and tripeptide murein units (uncrosslinked, middle of chain) -> N-Acetyl-D-glucosamine(anhydrous)N-Acetylmuramyl-tripeptide + N-Acetyl-D-glucosamine(anhydrous)N-Acetylmuramyl-tetrapeptide  (periplasm)
   Genes: WP_077617320.1